One subsystem of GCA_001025215.1 (dienerlab/2026_strain_course), a genome-scale metabolic model of an organism or community that the file does not name: 20 reactions and 4 genes.

1. Ethanol:NAD+ oxidoreductase, EC 1.1.1.1
   NAD + Ethanol <=> H+ + NADH + Acetaldehyde  (cytosol)
   Genes: AP012330_1_324 or AP012330_1_418
   KEGG R00754; MetaNetX MNXR95725

2. acetaldehyde:NAD+ oxidoreductase (CoA-acetylating), EC 1.2.1.10
   NAD + CoA + Acetaldehyde <=> H+ + NADH + Acetyl-CoA  (cytosol)
   Genes: AP012330_1_324
   KEGG R00228; MetaNetX MNXR95210

3. Glycerol:NAD+ oxidoreductase, EC 1.1.1.1
   NAD + Glycerol <=> H+ + NADH + D-Glyceraldehyde  (cytosol)
   Genes: AP012330_1_1540 or AP012330_1_226 or AP012330_1_324 or AP012330_1_418
   KEGG R01036; MetaNetX MNXR95709

4. butanal:NAD+ oxidoreductase (CoA-acylating), EC 1.2.1.10
   NAD + CoA + Butanal <=> H+ + NADH + Butyryl-CoA  (cytosol)
   Genes: AP012330_1_324
   KEGG R01172; MetaNetX MNXR96320

5. Retinol:NAD+ oxidoreductase, EC 1.1.1.1
   NAD + Retinol <=> H+ + NADH + Retinal  (cytosol)
   Genes: AP012330_1_324 or AP012330_1_418
   KEGG R02124; MetaNetX MNXR103439

6. (R)-Mevalonate:NAD+ oxidoreductase, EC 1.1.1.1
   NADH + Mevaldate => NAD + Mevalonic acid  (cytosol)
   Genes: AP012330_1_324 or AP012330_1_418
   KEGG R02246; MetaNetX MNXR107403

7. Propane-1,3-diol:NAD+ 1-oxidoreductase, EC 1.1.1.1
   H+ + NADH + Propanal <=> NAD + Optal  (cytosol)
   Genes: AP012330_1_324 or AP012330_1_418
   KEGG R02377; MetaNetX MNXR95727

8. Phenylethylalcohol:NAD+ oxidoreductase, EC 1.1.1.1
   NAD + 2-phenylethanol <=> H+ + NADH + alpha-Tolualdehyde  (cytosol)
   Genes: AP012330_1_324 or AP012330_1_418
   KEGG R02611; MetaNetX MNXR95722

9. 4-Hydroxyphenylethanol:NAD+ oxidoreductase, EC 1.1.1.1
   NAD + Tyrosol <=> H+ + NADH + 4-Hydroxyphenylacetaldehyde  (cytosol)
   Genes: AP012330_1_324 or AP012330_1_418
   KEGG R04304; MetaNetX MNXR108795

10. rxn03282, EC 1.1.1.1
   NAD + 5beta-Cholestane-3alpha,7alpha,26-triol <=> H+ + NADH + 3alpha,7alpha-Dihydroxy-5beta-cholestan-26-al  (cytosol)
   Genes: AP012330_1_324 or AP012330_1_418
   KEGG R04805; MetaNetX MNXR109129

11. 3,4-Dihydroxyphenylethyleneglycol:NAD+ oxidoreductase, EC 1.1.1.1
   NAD + 3,4-Dihydroxyphenylethyleneglycol <=> H+ + NADH + 3,4-Dihydroxymandelaldehyde  (cytosol)
   Genes: AP012330_1_324 or AP012330_1_418
   KEGG R04880; MetaNetX MNXR94833

12. 3-Methylbutanol:NAD(P) oxidoreductase, EC 1.1.1.1
   NAD + Isoamyl alcohol <=> H+ + NADH + 3-Methylbutanal  (cytosol)
   Genes: AP012330_1_324 or AP012330_1_418
   MetaNetX MNXR95720

13. 1-hydroxymethylnaphthalene:NAD+ oxidoreductase, EC 1.1.1.1
   NAD + 1-Naphthalenemethanol <=> H+ + NADH + 1-Naphthaldehyde  (cytosol)
   Genes: AP012330_1_324 or AP012330_1_418
   KEGG R06917; MetaNetX MNXR110642

14. (2-naphthyl)methanol:NAD+ oxidoreductase, EC 1.1.1.1
   NAD + (2-Naphthyl)methanol <=> H+ + NADH + 2-Naphthaldehyde  (cytosol)
   Genes: AP012330_1_324 or AP012330_1_418
   KEGG R06927; MetaNetX MNXR110652

15. Trichloroethanol:NAD+ oxidoreductase, EC 1.1.1.1
   H+ + NADH + Chloral hydrate => H2O + NAD + Trichloroethanol  (cytosol)
   Genes: AP012330_1_324 or AP012330_1_418
   KEGG R07105; MetaNetX MNXR110813

16. alcophosphamide:NAD+ oxidoreductase, EC 1.1.1.1
   H+ + NADH + Aldophosphamide <=> NAD + Alcophosphamide  (cytosol)
   Genes: AP012330_1_324 or AP012330_1_418
   KEGG R08281; MetaNetX MNXR111836

17. 2-phenyl-1,3-propanediol monocarbamate:NAD+ oxidoreductase, EC 1.1.1.1
   NAD + 2-Phenyl-1,3-propanediol monocarbamate <=> H+ + NADH + 3-Carbamoyl-2-phenylpropionaldehyde  (cytosol)
   Genes: AP012330_1_324 or AP012330_1_418
   KEGG R08306; MetaNetX MNXR111858

18. 4-hydroxy-5-phenyltetrahydro-1,3-oxazin-2-one:NAD+ oxidoreductase, EC 1.1.1.1
   NAD + 4-Hydroxy-5-phenyltetrahydro-1,3-oxazin-2-one <=> H+ + NADH + 5-Phenyl-1,3-oxazinane-2,4-dione  (cytosol)
   Genes: AP012330_1_324 or AP012330_1_418
   KEGG R08310; MetaNetX MNXR111862

19. trans-3-Chloro-2-propene-1-ol:NAD+ oxidoreductase, EC 1.1.1.1
   NAD + trans-3-Chloro-2-propene-1-ol <=> H+ + NADH + 3-Chloroallyl aldehyde  (cytosol)
   Genes: AP012330_1_324 or AP012330_1_418
   KEGG R05233; MetaNetX MNXR109409

20. cis-3-Chloro-2-propene-1-ol:NAD+ oxidoreductase, EC 1.1.1.1
   NAD + cis-3-Chloro-2-propene-1-ol <=> H+ + NADH + cis-3-Chloroallyl aldehyde  (cytosol)
   Genes: AP012330_1_324 or AP012330_1_418
   KEGG R05234; MetaNetX MNXR109410

Genes: AP012330_1_324, AP012330_1_418, AP012330_1_1540, AP012330_1_226

Subsystem: pyruvate fermentation to ethanol III